isopropanol biosynthesis (engineered) in an organism or community that the file does not name
Subsystem of R_gnavus (DriesClose/Validation-PaRMMoSaHN), a genome-scale metabolic model of an organism or community that the file does not name. It holds 4 reactions and 4 genes.

reaction | equation | compartment | EC | gene rule | PMID
rxn01130_c0: Propan-2-ol:NADP+ oxidoreductase | H+ + Acetone + NADPH <=> NADP + 2-Propanol | cytosol | 1.1.1.80 | BPNJPA_12155 | -
rxn05938_c0: pyruvate ferredoxin oxidoreductase | H+ + CO2 + Acetyl-CoA + 2 Reducedferredoxin <=> Pyruvate + CoA + 2 Oxidizedferredoxin | cytosol | 1.2.7.1, 1.2.7.2 | - | -
rxn10951_c0: PDH2 | 2 H+ + Pyruvate + FMN + CoA => CO2 + Acetyl-CoA + FMNH2 | cytosol | 1.2.7.1, 1.2.7.2 | - | -
rxn05940_c0: 2-oxobutanoate:ferredoxin 2-oxidoreductase (CoA-propionylating) | CoA + 2-Oxobutyrate + 2 Oxidizedferredoxin => H+ + CO2 + Propionyl-CoA + 2 Reducedferredoxin | cytosol | 1.2.7.1, 1.2.7.2 | BPNJPA_01530 or BPNJPA_04975 or BPNJPA_11495 | -

Genes: BPNJPA_12155, BPNJPA_01530, BPNJPA_04975, BPNJPA_11495